Valine, leucine, and isoleucine metabolism in Corynebacterium pseudodiphtheriticum DSM 44287
Subsystem of EMBL GEMs Corynebacterium pseudodiphtheriticum DSM 44287, a genome-scale metabolic model of Corynebacterium pseudodiphtheriticum DSM 44287. It holds 14 reactions and 12 genes.
The model file names no subsystems; reactions are grouped by the subsystem or pathway that their identifiers have in BiGG, VMH, KEGG or MetaCyc, so a group may be only a fragment of its pathway.

1. Acetolactate synthase (ACLS), EC 2.2.1.6
   H+ + 2 Pyruvate → (S)-2-Acetolactate + CO2  (cytosol)
   Genes: (ilvN and WP_027017553.1) or (ilvN and WP_027017764.1)

2. Dihydroxy-acid dehydratase (2,3-dihydroxy-3-methylbutanoate) (DHAD1), EC 4.2.1.9
   (R)-2,3-Dihydroxy-3-methylbutanoate → 3-Methyl-2-oxobutanoate + H2O  (cytosol)
   Genes: WP_027017763.1

3. 2-isopropylmalate synthase (IPPS), EC 2.3.3.13
   3-Methyl-2-oxobutanoate + Acetyl-CoA + H2O → 3-Carboxy-3-hydroxy-4-methylpentanoate + Coenzyme A + H+  (cytosol)
   Genes: WP_027017445.1

4. 2-isopropylmalate hydratase (IPPMIb), EC 4.2.1.33
   2-Isopropylmaleate + H2O ⇌ 3-Carboxy-3-hydroxy-4-methylpentanoate  (cytosol)
   Genes: WP_021352331.1 and WP_027017787.1

5. Valine transaminase (VALTA), EC 2.6.1.6
   2-Oxoglutarate + L-Valine ⇌ 3-Methyl-2-oxobutanoate + L-Glutamate  (cytosol)
   Genes: WP_023019203.1

6. Isoleucine transaminase (ILETA), EC 2.6.1.42
   2-Oxoglutarate + L-Isoleucine ⇌ (S)-3-Methyl-2-oxopentanoate + L-Glutamate  (cytosol)
   Genes: WP_023019203.1

7. Leucine transaminase (LEUTA), EC 2.6.1.67
   2-Oxoglutarate + L-Leucine ⇌ 4-Methyl-2-oxopentanoate + L-Glutamate  (cytosol)
   Genes: WP_023019203.1

8. 3-isopropylmalate dehydrogenase (IPMD), EC 1.1.1.85
   3-Carboxy-2-hydroxy-4-methylpentanoate + Nicotinamide adenine dinucleotide → 3-Carboxy-4-methyl-2-oxopentanoate + H+ + Nicotinamide adenine dinucleotide - reduced  (cytosol)
   Genes: WP_027017768.1

9. 2-Oxo-4-methyl-3-carboxypentanoate decarboxylation (OMCDC), EC 1.1.1.85
   3-Carboxy-4-methyl-2-oxopentanoate + H+ → 4-Methyl-2-oxopentanoate + CO2  (cytosol)
   Genes: none (spontaneous)

10. 3-isopropylmalate dehydratase (IPPMIa), EC 4.2.1.33
   3-Carboxy-2-hydroxy-4-methylpentanoate ⇌ 2-Isopropylmaleate + H2O  (cytosol)
   Genes: WP_021352331.1 and WP_027017787.1

11. L-threonine deaminase (THRD_L), EC 4.3.1.19
   L-Threonine → 2-Oxobutanoate + Ammonium  (cytosol)
   Genes: WP_023019406.1 or WP_027018281.1

12. 2-aceto-2-hydroxybutanoate synthase (ACHBS), EC 2.2.1.6
   2-Oxobutanoate + H+ + Pyruvate → (S)-2-Aceto-2-hydroxybutanoate + CO2  (cytosol)
   Genes: ilvN and WP_027017553.1

13. Ketol-acid reductoisomerase (2-Acetolactate) (KARA2), EC 1.1.1.86
   (S)-2-Aceto-2-hydroxybutanoate + H+ + Nicotinamide adenine dinucleotide phosphate - reduced ⇌ (R)-2,3-Dihydroxy-3-methylpentanoate + Nicotinamide adenine dinucleotide phosphate  (cytosol)
   Genes: WP_027017765.1

14. Dihydroxy-acid dehydratase (2,3-dihydroxy-3-methylpentanoate) (DHAD2), EC 4.2.1.9
   (R)-2,3-Dihydroxy-3-methylpentanoate → (S)-3-Methyl-2-oxopentanoate + H2O  (cytosol)
   Genes: WP_027017763.1

Genes: ilvN, WP_027017553.1, WP_027017764.1, WP_027017763.1, WP_023019203.1, WP_027017768.1, WP_021352331.1, WP_027017787.1, WP_027017445.1, WP_027017765.1, WP_023019406.1, WP_027018281.1